One subsystem of AGORA2 Streptococcus agalactiae MRI Z1 022, a genome-scale metabolic model of Streptococcus agalactiae MRI Z1 022, version 2.01: 11 reactions and 15 genes.

reaction | equation | compartment | EC | gene rule | PMID
3-deoxy-D-arabino-heptulosonate 7-phosphate synthetase | D-Erythrose 4-phosphate + Water + Phosphoenolpyruvate -> 2-Dehydro-3-deoxy-D-arabino-heptonate 7-phosphate + hydrogenphosphate | cytosol | 4.1.2.15 | unknown gene and SAG0140_RS118065 and unknown gene | -
3-dehydroquinate synthase | 2-Dehydro-3-deoxy-D-arabino-heptonate 7-phosphate -> 3-Dehydroquinate + hydrogenphosphate | cytosol | 4.2.3.4 | SAG0140_RS119190 or WP_001195725.1 | -
3-dehydroquinate dehydratase, irreversible | 3-Dehydroquinate -> 3-Dehydroshikimate + Water | cytosol | 4.2.1.10 | SAG0140_RS119185 | -
shikimate dehydrogenase | 3-Dehydroshikimate + proton + Nicotinamide adenine dinucleotide phosphate - reduced <-> Nicotinamide adenine dinucleotide phosphate + Shikimate | cytosol | 1.1.1.25 | SAG0140_RS118095 or WP_001086864.1 | -
shikimate kinase | ATP + Shikimate -> ADP + proton + Shikimate 5-phosphate | cytosol | 2.7.1.71 | 1154864.3.595_1.peg | -
3-phosphoshikimate 1-carboxyvinyltransferase | Phosphoenolpyruvate + Shikimate 5-phosphate <-> 5-O-(1-Carboxyvinyl)-3-phosphoshikimate + hydrogenphosphate | cytosol | 2.5.1.19 | 1154864.3.594_6.peg | -
chorismate synthase | 5-O-(1-Carboxyvinyl)-3-phosphoshikimate -> chorismate + hydrogenphosphate | cytosol | 4.2.3.5 | 1154864.3.806_9.peg | -
chorismate mutase | chorismate -> Prephenate | cytosol | 5.4.99.5 | 1154864.3.2000_10.peg or 1154864.3.388_10.peg | -
L-arogenate:2-oxoglutarate aminotransferase | L-Arogenate + Oxaloacetate <-> L-aspartate + Prephenate | cytosol | 2.6.1.57 | 1154864.3.1639_18.peg or 1154864.3.2014_21.peg | -
Phenylalanine Transaminase | 2-Oxoglutarate + L-phenylalanine <-> L-glutamate + keto-phenylpyruvate | cytosol | 2.6.1.1, 2.6.1.42, 2.6.1.5, 2.6.1.57, 2.6.1.58, 2.6.1.9 | 1154864.3.1639_18.peg or 1154864.3.2014_21.peg | -
L-Phenylalanine Carboxy-Lyase | proton + L-phenylalanine -> Carbon dioxide + 2-phenylethanamine | cytosol | 4.1.1.28, 4.1.1.53 | SAG0140_RS116105 or WP_000019267.1 | -

Subsystem: Phenylalanine metabolism